Tyrosine, Tryptophan, and Phenylalanine Metabolism in Escherichia coli str. K-12 substr. MG1655
Subsystem of EColiCore2 (ECC2) (cnapy-org/CNApy), a genome-scale metabolic model of Escherichia coli str. K-12 substr. MG1655. It holds 18 reactions and 22 genes.
The model file names no subsystems; reactions are grouped by the subsystem or pathway that their identifiers have in BiGG, VMH, KEGG or MetaCyc, so a group may be only a fragment of its pathway.

reaction | equation | compartment | EC | gene rule | PMID
3-deoxy-D-arabino-heptulosonate 7-phosphate synthetase | D-Erythrose 4-phosphate + H2O + Phosphoenolpyruvate -> 2-Dehydro-3-deoxy-D-arabino-heptonate 7-phosphate + Phosphate | cytosol | 2.5.1.54 | aroF or aroG or aroH | -
3-dehydroquinate synthase | 2-Dehydro-3-deoxy-D-arabino-heptonate 7-phosphate -> 3-Dehydroquinate + Phosphate | cytosol | 4.2.3.4 | aroB | -
3-dehydroquinate dehydratase, irreversible | 3-Dehydroquinate -> 3-Dehydroshikimate + H2O | cytosol | 4.2.1.10 | aroD | -
Shikimate dehydrogenase | 3-Dehydroshikimate + H+ + NADPH <-> NADP+ + Shikimate | cytosol | 1.1.1.25, 1.1.1.282 | ydiB or aroE | -
Shikimate kinase | ATP + Shikimate -> ADP + H+ + Shikimate 5-phosphate | cytosol | 2.7.1.71 | aroK or aroL | -
3-phosphoshikimate 1-carboxyvinyltransferase | Phosphoenolpyruvate + Shikimate 5-phosphate <-> 5-O-(1-Carboxyvinyl)-3-phosphoshikimate + Phosphate | cytosol | 2.5.1.19 | aroA | -
Chorismate synthase | 5-O-(1-Carboxyvinyl)-3-phosphoshikimate -> Chorismate + Phosphate | cytosol | 4.2.3.5 | aroC | -
Anthranilate synthase | Chorismate + L-Glutamine -> Anthranilate + L-Glutamate + H+ + Pyruvate | cytosol | 4.1.3.27 | trpD and trpE | -
Anthranilate phosphoribosyltransferase | Anthranilate + 5-Phospho-alpha-D-ribose 1-diphosphate -> Diphosphate + N-(5-Phospho-D-ribosyl)anthranilate | cytosol | 2.4.2.18 | trpD | -
Phosphoribosylanthranilate isomerase (irreversible) | N-(5-Phospho-D-ribosyl)anthranilate -> 1-(2-Carboxyphenylamino)-1-deoxy-D-ribulose 5-phosphate | cytosol | 5.3.1.24 | trpC | -
Indole-3-glycerol-phosphate synthase | 1-(2-Carboxyphenylamino)-1-deoxy-D-ribulose 5-phosphate + H+ -> C'-(3-Indolyl)-glycerol 3-phosphate + CO2 + H2O | cytosol | 4.1.1.48 | trpC | -
Tryptophan synthase (indoleglycerol phosphate) | C'-(3-Indolyl)-glycerol 3-phosphate -> Glyceraldehyde 3-phosphate + Indole | cytosol | 4.1.2.8, 4.2.1.20 | trpA and trpB | -
Tryptophanase (L-tryptophan) | H2O + L-Tryptophan <-> Indole + Ammonium + Pyruvate | cytosol | 4.1.99.1 | tnaA | -
Phenylalanine transaminase | 2-Oxoglutarate + L-Phenylalanine <-> L-Glutamate + Phenylpyruvate | cytosol | 2.6.1.57, 2.6.1.5, 2.6.1.9, 2.6.1.1 | tyrB or aspC or ilvE | -
Tyrosine transaminase | 2-Oxoglutarate + L-Tyrosine <-> 3-(4-Hydroxyphenyl)pyruvate + L-Glutamate | cytosol | 2.6.1.57, 2.6.1.5, 2.6.1.9, 2.6.1.1 | tyrB or aspC | -
Chorismate mutase | Chorismate -> Prephenate | cytosol | 5.4.99.5 | pheA or tyrA | -
Prephenate dehydrogenase | NAD+ + Prephenate -> 3-(4-Hydroxyphenyl)pyruvate + CO2 + NADH | cytosol | 1.3.1.12 | tyrA | -
Prephenate dehydratase | H+ + Prephenate -> CO2 + H2O + Phenylpyruvate | cytosol | 4.2.1.91, 4.2.1.51 | pheA | -

Genes: trpD, trpE, pheA, tyrA, aroC, aroF, aroG, aroH, aroB, aroD, trpC, tyrB, aspC, ilvE, aroA, ydiB, aroE, aroK, aroL, tnaA, trpA, trpB